Biosynthesis of secondary metabolites - Pantoea ananatis PA13 (part 2 of 3)
KEGG pathway paq01110
Organism: Pantoea ananatis PA13 (Prokaryotes > Bacteria > Enterobacteria > Pantoea)
Projected from a reference pathway through KEGG orthologs, so not all of it need apply to this organism.

Leucine biosynthesis, 2-oxoisovalerate => 2-oxoisocaproate (module M00432, complete in this genome)
Step 1: 3-Methyl-2-oxobutanoic acid + Acetyl-CoA <=> alpha-Isopropylmalate. alpha-Isopropylmalate + CoA <=> Acetyl-CoA + 3-Methyl-2-oxobutanoic acid + H2O (R01213, EC 2.3.3.13). Catalysed by 2-isopropylmalate synthase: PAGR_g2256, PAGR_g3492.
Step 2: alpha-Isopropylmalate <=> (2R,3S)-3-Isopropylmalate. alpha-Isopropylmalate <=> 2-Isopropylmaleate + H2O (R03968, EC 4.2.1.33). Catalysed by 3-isopropylmalate/(R)-2-methylmalate dehydratase large subunit: PAGR_g0793, PAGR_g3494; 3-isopropylmalate/(R)-2-methylmalate dehydratase small subunit: PAGR_g0794, PAGR_g3495. Then: (2R,3S)-3-Isopropylmalate <=> 2-Isopropylmaleate + H2O (R04001, EC 4.2.1.33). Catalysed by 3-isopropylmalate/(R)-2-methylmalate dehydratase large subunit: PAGR_g0793, PAGR_g3494; 3-isopropylmalate/(R)-2-methylmalate dehydratase small subunit: PAGR_g0794, PAGR_g3495.
Step 3: (2R,3S)-3-Isopropylmalate => 4-Methyl-2-oxopentanoate. (2R,3S)-3-Isopropylmalate + NAD+ <=> (2S)-2-Isopropyl-3-oxosuccinate + NADH + H+ (R04426, EC 1.1.1.85). Catalysed by 3-isopropylmalate dehydrogenase: PAGR_g3493. Then: 4-Methyl-2-oxopentanoate + CO2 <=> (2S)-2-Isopropyl-3-oxosuccinate (R01652). Non-enzymatic.

dTDP-L-Rha biosynthesis, Glc-1P => dTDP-L-Rha (module M00793, complete in this genome)
Step 1: D-Glucose 1-phosphate <=> dTDP-glucose. dTTP + D-Glucose 1-phosphate <=> Diphosphate + dTDP-glucose (R02328, EC 2.7.7.24). Catalysed by glucose-1-phosphate thymidylyltransferase: PAGR_g1540.
Step 2: dTDP-glucose <=> dTDP-4-oxo-6-deoxy-D-glucose. dTDP-glucose <=> dTDP-4-oxo-6-deoxy-D-glucose + H2O (R06513, EC 4.2.1.46). Catalysed by dTDP-glucose 4,6-dehydratase: PAGR_g1538.
Step 3: dTDP-4-oxo-6-deoxy-D-glucose <=> dTDP-4-dehydro-beta-L-rhamnose (R06514, EC 5.1.3.13). Catalysed by dTDP-4-dehydrorhamnose 3,5-epimerase: PAGR_g1541.
Step 4: dTDP-4-dehydro-beta-L-rhamnose <=> dTDP-L-rhamnose. dTDP-L-rhamnose + NADP+ <=> dTDP-4-dehydro-beta-L-rhamnose + NADPH + H+ (R02777, EC 1.1.1.133). Catalysed by dTDP-4-dehydrorhamnose reductase: PAGR_g1539, PAGR_g1770.

Aerobactin biosynthesis, lysine => aerobactin (module M00918, complete in this genome)
Step 1: L-Lysine <=> N6-Hydroxy-L-lysine. L-Lysine + Oxygen + NADPH + H+ <=> N6-Hydroxy-L-lysine + NADP+ + H2O (R00448, EC 1.14.13.59). Catalysed by lysine N6-hydroxylase: PAGR_g3924.
Step 2: N6-Hydroxy-L-lysine <=> N6-Acetyl-N6-hydroxy-L-lysine. Acetyl-CoA + N6-Hydroxy-L-lysine <=> CoA + N6-Acetyl-N6-hydroxy-L-lysine (R03168, EC 2.3.1.102). Catalysed by acetyl CoA:N6-hydroxylysine acetyl transferase: PAGR_g3926.
Step 3: N6-Acetyl-N6-hydroxy-L-lysine + Citrate <=> N2-Citryl-N6-acetyl-N6-hydroxy-L-lysine. Citrate + N6-Acetyl-N6-hydroxy-L-lysine + ATP <=> N2-Citryl-N6-acetyl-N6-hydroxy-L-lysine + AMP + Diphosphate (R10090, EC 6.3.2.38). Catalysed by N2-citryl-N6-acetyl-N6-hydroxylysine synthase: PAGR_g3927.
Step 4: N2-Citryl-N6-acetyl-N6-hydroxy-L-lysine <=> Aerobactin. N2-Citryl-N6-acetyl-N6-hydroxy-L-lysine + N6-Acetyl-N6-hydroxy-L-lysine + ATP <=> Aerobactin + AMP + Diphosphate (R10091, EC 6.3.2.39). Catalysed by aerobactin synthase: PAGR_g3925.

Zeaxanthin biosynthesis, lycopene => beta-carotene => zeaxanthin (module M01045, complete in this genome)
Step 1: Lycopene <=> gamma-Carotene (R05341, EC 5.5.1.19). Catalysed by lycopene beta-cyclase: PAGR_p227.
Step 2: gamma-Carotene <=> beta-Carotene (R03824, EC 5.5.1.19). Catalysed by lycopene beta-cyclase: PAGR_p227.
Step 3: beta-Carotene <=> beta-Cryptoxanthin. beta-Carotene + 2 Reduced ferredoxin + H+ + Oxygen <=> beta-Cryptoxanthin + 2 Oxidized ferredoxin + H2O (R07558, EC 1.14.15.24). Catalysed by beta-carotene 3-hydroxylase: PAGR_p229.
Step 4: beta-Cryptoxanthin <=> Zeaxanthin. beta-Cryptoxanthin + 2 Reduced ferredoxin + H+ + Oxygen <=> Zeaxanthin + 2 Oxidized ferredoxin + H2O (R07559, EC 1.14.15.24). Catalysed by beta-carotene 3-hydroxylase: PAGR_p229.

Phenylalanine biosynthesis, chorismate => phenylpyruvate => phenylalanine (module M00024, complete in this genome)
Step 1: Chorismate <=> Prephenate (R01715, EC 5.4.99.5). Catalysed by chorismate mutase: PAGR_p099; chorismate mutase / prephenate dehydratase: PAGR_g1020; chorismate mutase / prephenate dehydrogenase: PAGR_g1019.
Step 2: Prephenate <=> Phenylpyruvate. Prephenate <=> Phenylpyruvate + H2O + CO2 (R01373, EC 4.2.1.51, 4.2.1.91). Catalysed by cyclohexadienyl dehydratase: PAGR_g0713; chorismate mutase / prephenate dehydratase: PAGR_g1020.
Step 3: Phenylpyruvate <=> L-Phenylalanine. L-Phenylalanine + 2-Oxoglutarate <=> Phenylpyruvate + L-Glutamate (R00694, EC 2.6.1.1, 2.6.1.57, 2.6.1.9). Catalysed by aspartate aminotransferase: PAGR_g2778; histidinol-phosphate aminotransferase: PAGR_g1560; aromatic-amino-acid transaminase: PAGR_g4008.

C10-C20 isoprenoid biosynthesis, bacteria (module M00364, complete in this genome)
Step 1: Dimethylallyl diphosphate + Isopentenyl diphosphate <=> Geranyl diphosphate. Dimethylallyl diphosphate + Isopentenyl diphosphate <=> Diphosphate + Geranyl diphosphate (R01658, EC 2.5.1.1). Catalysed by farnesyl diphosphate synthase: PAGR_g3229; geranylgeranyl diphosphate synthase, type II: PAGR_p225.
Step 2: Geranyl diphosphate + Isopentenyl diphosphate <=> trans,trans-Farnesyl diphosphate. Geranyl diphosphate + Isopentenyl diphosphate <=> Diphosphate + trans,trans-Farnesyl diphosphate (R02003, EC 2.5.1.10). Catalysed by farnesyl diphosphate synthase: PAGR_g3229; geranylgeranyl diphosphate synthase, type II: PAGR_p225.
Step 3: trans,trans-Farnesyl diphosphate + Isopentenyl diphosphate <=> Geranylgeranyl diphosphate. trans,trans-Farnesyl diphosphate + Isopentenyl diphosphate <=> Diphosphate + Geranylgeranyl diphosphate (R02061, EC 2.5.1.29). Catalysed by geranylgeranyl diphosphate synthase, type II: PAGR_p225.

Cysteine biosynthesis, serine => cysteine (module M00021, complete in this genome)
Step 1: L-Serine <=> O-Acetyl-L-serine. L-Serine + Acetyl-CoA <=> O-Acetyl-L-serine + CoA (R00586, EC 2.3.1.30). Catalysed by serine O-acetyltransferase: PAGR_g0157.
Step 2: O-Acetyl-L-serine + Hydrogen sulfide <=> L-Cysteine. O-Acetyl-L-serine + Hydrogen sulfide <=> L-Cysteine + Acetate (R00897, EC 2.5.1.47). Catalysed by cysteine synthase: PAGR_g1263, PAGR_g3202.

Lysine biosynthesis, DAP aminotransferase pathway, aspartate => lysine (module M00527, partly present)
Step 1: L-Aspartate <=> 4-Phospho-L-aspartate. Reaction R00480 (PAGR_g4028, PAGR_g3542, PAGR_g0185), as in step 1 of module M00018.
Step 2: 4-Phospho-L-aspartate <=> L-Aspartate 4-semialdehyde. Reaction R02291 (PAGR_g0332), as in step 2 of module M00018.
Step 3: L-Aspartate 4-semialdehyde <=> (2S,4S)-4-Hydroxy-2,3,4,5-tetrahydrodipicolinate. L-Aspartate 4-semialdehyde + Pyruvate <=> (2S,4S)-4-Hydroxy-2,3,4,5-tetrahydrodipicolinate + H2O (R10147, EC 4.3.3.7). Catalysed by 4-hydroxy-tetrahydrodipicolinate synthase: PAGR_g1216, PAGR_g1468, PAGR_g2558, PAGR_g3627, PAGR_p070.
Step 4: (2S,4S)-4-Hydroxy-2,3,4,5-tetrahydrodipicolinate <=> 2,3,4,5-Tetrahydrodipicolinate. 2,3,4,5-Tetrahydrodipicolinate + NAD+ + H2O <=> (2S,4S)-4-Hydroxy-2,3,4,5-tetrahydrodipicolinate + NADH + H+ (R04198, EC 1.17.1.8). Catalysed by 4-hydroxy-tetrahydrodipicolinate reductase: PAGR_g3525. Alternatively: 2,3,4,5-Tetrahydrodipicolinate + NADP+ + H2O <=> (2S,4S)-4-Hydroxy-2,3,4,5-tetrahydrodipicolinate + NADPH + H+ (R04199, EC 1.17.1.8). Catalysed by 4-hydroxy-tetrahydrodipicolinate reductase: PAGR_g3525.
Step 5: 2,3,4,5-Tetrahydrodipicolinate <=> LL-2,6-Diaminoheptanedioate. Reaction R07613. No gene is listed for this step.
Step 6: LL-2,6-Diaminoheptanedioate <=> meso-2,6-Diaminoheptanedioate (R02735, EC 5.1.1.7). Catalysed by diaminopimelate epimerase: PAGR_g4113.
Step 7: meso-2,6-Diaminoheptanedioate <=> L-Lysine. meso-2,6-Diaminoheptanedioate <=> L-Lysine + CO2 (R00451, EC 4.1.1.20). Catalysed by diaminopimelate decarboxylase: PAGR_g0913.

Ornithine-ammonia cycle (module M00978, partly present)
Step 1: Ammonia <=> L-Glutamine. ATP + L-Glutamate + Ammonia <=> ADP + Orthophosphate + L-Glutamine (R00253, EC 6.3.1.2). Catalysed by glutamine synthetase: PAGR_g0100.
Step 2: L-Glutamine <=> Carbamoyl phosphate. 2 ATP + L-Glutamine + HCO3- + H2O <=> 2 ADP + Orthophosphate + L-Glutamate + Carbamoyl phosphate (R00575, EC 6.3.5.5). Catalysed by carbamoyl-phosphate synthase large subunit: PAGR_g3523; carbamoyl-phosphate synthase small subunit: PAGR_g3524.
Step 3: Carbamoyl phosphate <=> L-Citrulline. Carbamoyl phosphate + L-Ornithine <=> Orthophosphate + L-Citrulline (R01398, EC 2.1.3.3). Catalysed by ornithine carbamoyltransferase: PAGR_g3688.
Step 4: L-Citrulline <=> N-(L-Arginino)succinate. ATP + L-Citrulline + L-Aspartate <=> AMP + Diphosphate + N-(L-Arginino)succinate (R01954, EC 6.3.4.5). Catalysed by argininosuccinate synthase: PAGR_g0192.
Step 5: N-(L-Arginino)succinate <=> L-Arginine. N-(L-Arginino)succinate <=> Fumarate + L-Arginine (R01086, EC 4.3.2.1). Catalysed by argininosuccinate lyase: PAGR_g0193.
Step 6: L-Arginine <=> CO2 + Ammonia. Reaction R13308. No gene is listed for this step.

Lutein biosynthesis, plants, lycopene => lutein (module M01040, partly present)
Step 1: Lycopene <=> delta-Carotene. Reaction R06963. No gene is listed for this step.
Step 2: delta-Carotene <=> alpha-Carotene (R06962, EC 5.5.1.19). Catalysed by lycopene beta-cyclase: PAGR_p227.
Step 3: alpha-Carotene <=> Zeinoxanthin. alpha-Carotene + 2 Reduced ferredoxin + H+ + Oxygen <=> Zeinoxanthin + 2 Oxidized ferredoxin + H2O (R07530, EC 1.14.15.24). Catalysed by beta-carotene 3-hydroxylase: PAGR_p229.
Step 4: Zeinoxanthin <=> Lutein. Reaction R07531. No gene is listed for this step.

Further reactions
  3-Oxo-OPC8-CoA <=> OPC6-CoA. OPC6-CoA + Acetyl-CoA <=> CoA + 3-Oxo-OPC8-CoA (R07891, EC 2.3.1.16). Catalysed by acetyl-CoA acyltransferase: PAGR_g1333, PAGR_g4078.
  3-Oxo-OPC6-CoA <=> OPC4-CoA. OPC4-CoA + Acetyl-CoA <=> CoA + 3-Oxo-OPC6-CoA (R07895, EC 2.3.1.16). Catalysed by acetyl-CoA acyltransferase: PAGR_g1333, PAGR_g4078.
  3-Oxo-OPC4-CoA <=> (+)-7-Isojasmonic acid CoA. (+)-7-Isojasmonic acid CoA + Acetyl-CoA <=> CoA + 3-Oxo-OPC4-CoA (R07899, EC 2.3.1.16). Catalysed by acetyl-CoA acyltransferase: PAGR_g1333, PAGR_g4078.
  Acetyl-CoA <=> Acetoacetyl-CoA. 2 Acetyl-CoA <=> CoA + Acetoacetyl-CoA (R00238, EC 2.3.1.16). Catalysed by acetyl-CoA acyltransferase: PAGR_g1333, PAGR_g4078.
  trans-Anhydromevalonate 5-phosphate <=> Isopentenyl phosphate. trans-Anhydromevalonate 5-phosphate <=> Isopentenyl phosphate + CO2 (R12895, EC 4.1.1.126). Catalysed by flavin prenyltransferase: PAGR_g1364, PAGR_g2512.
  1,4-Dihydroxy-2-naphthoyl-CoA <=> 1,4-Dihydroxy-2-naphthoate. 1,4-Dihydroxy-2-naphthoyl-CoA + H2O <=> 1,4-Dihydroxy-2-naphthoate + CoA (R07262, EC 3.1.2.28). Catalysed by 1,4-dihydroxy-2-naphthoyl-CoA hydrolase: PAGR_g3733.
  2-Phosphoglycolate <=> Glycolate. 2-Phosphoglycolate + H2O <=> Glycolate + Orthophosphate (R01334, EC 3.1.3.18). Catalysed by phosphoglycolate phosphatase: PAGR_g0371.
  Hydrogen peroxide <=> Oxygen. 2 Hydrogen peroxide <=> Oxygen + 2 H2O (R00009, EC 1.11.1.6). Catalysed by catalase: PAGR_g2236, PAGR_g2356.
  Glycine <=> L-Serine. 5,10-Methylenetetrahydrofolate + Glycine + H2O <=> Tetrahydrofolate + L-Serine (R00945, EC 2.1.2.1). Catalysed by glycine hydroxymethyltransferase: PAGR_g1149.
  Hydroxypyruvate <=> D-Glycerate. D-Glycerate + NAD+ <=> Hydroxypyruvate + NADH + H+ (R01388, EC 1.1.1.29, 1.1.1.81). Catalysed by glycerate dehydrogenase: PAGR_p220; glyoxylate/hydroxypyruvate/2-ketogluconate reductase: PAGR_g0013; glyoxylate/hydroxypyruvate reductase: PAGR_g1622, PAGR_g2589.
  Hydroxypyruvate <=> D-Glycerate. D-Glycerate + NADP+ <=> Hydroxypyruvate + NADPH + H+ (R01392, EC 1.1.1.79, 1.1.1.81). Catalysed by glyoxylate/hydroxypyruvate/2-ketogluconate reductase: PAGR_g0013; glyoxylate/hydroxypyruvate reductase: PAGR_g1622, PAGR_g2589.
  Glycine <=> Ammonia. Glycine + Tetrahydrofolate + NAD+ <=> 5,10-Methylenetetrahydrofolate + Ammonia + CO2 + NADH + H+ (R01221, EC 1.4.1.27). Catalysed by glycine cleavage system P protein (glycine dehydrogenase): PAGR_g0895; dihydrolipoyl dehydrogenase: PAGR_g3453; glycine cleavage system T protein (aminomethyltransferase): PAGR_g0893; glycine cleavage system H protein: PAGR_g0894.
  Demethylmenaquinol <=> Menaquinol. Demethylmenaquinol + S-Adenosyl-L-methionine <=> Menaquinol + S-Adenosyl-L-homocysteine (R09736, EC 2.1.1.163). Catalysed by demethylmenaquinone methyltransferase / 2-methoxy-6-polyprenyl-1,4-benzoquinol methylase: PAGR_g4088.
  D-Fructose 6-phosphate <=> D-Mannose 6-phosphate. D-Mannose 6-phosphate <=> D-Fructose 6-phosphate (R00772, EC 5.3.1.8). Catalysed by mannose-6-phosphate isomerase: PAGR_g2278.
  Anthraniloyl-CoA <=> 2-Methylquinolin-4-ol. Anthraniloyl-CoA + 2 Malonyl-CoA <=> 2-Methylquinolin-4-ol + 3 CO2 + 3 CoA (R12049, EC 2.3.1.-). Catalysed by acyl carrier protein: PAGR_g2662.
  Indoleglycerol phosphate <=> Indole. Indoleglycerol phosphate <=> Indole + D-Glyceraldehyde 3-phosphate (R02340, EC 4.2.1.20). Catalysed by tryptophan synthase alpha chain: PAGR_g2024; tryptophan synthase beta chain: PAGR_g2025.
  L-Methionine <=> S-Adenosyl-L-methionine. Orthophosphate + Diphosphate + S-Adenosyl-L-methionine <=> ATP + L-Methionine + H2O (R00177, EC 2.5.1.6). Catalysed by S-adenosylmethionine synthetase: PAGR_g0872.
  Phosphoenolpyruvate <=> 3-Phosphonopyruvate (R00661, EC 5.4.2.9). Catalysed by phosphoenolpyruvate phosphomutase: PAGR_g0790, PAGR_g3818.
  3-Phosphonopyruvate <=> Phosphonoacetaldehyde. 3-Phosphonopyruvate <=> Phosphonoacetaldehyde + CO2 (R04053, EC 4.1.1.82). Catalysed by phosphonopyruvate decarboxylase: PAGR_g3819.
  Canthaxanthin <=> Phoenicoxanthin. Canthaxanthin + 2 Reduced ferredoxin + H+ + Oxygen <=> Phoenicoxanthin + 2 Oxidized ferredoxin + H2O (R07568, EC 1.14.15.24). Catalysed by beta-carotene 3-hydroxylase: PAGR_p229.
  Phoenicoxanthin <=> Astaxanthin. Phoenicoxanthin + 2 Reduced ferredoxin + H+ + Oxygen <=> Astaxanthin + 2 Oxidized ferredoxin + H2O (R07572, EC 1.14.15.24). Catalysed by beta-carotene 3-hydroxylase: PAGR_p229.
  Prephenate <=> L-Arogenate. Oxaloacetate + L-Arogenate <=> L-Aspartate + Prephenate (R01731, EC 2.6.1.57). Catalysed by aromatic-amino-acid transaminase: PAGR_g4008.
  L-Arogenate <=> L-Phenylalanine. L-Arogenate <=> L-Phenylalanine + H2O + CO2 (R00691, EC 4.2.1.51, 4.2.1.91). Catalysed by cyclohexadienyl dehydratase: PAGR_g0713; chorismate mutase / prephenate dehydratase: PAGR_g1020.
  3-Dehydroshikimate <=> 3,4-Dihydroxybenzoate. 3-Dehydroshikimate <=> 3,4-Dihydroxybenzoate + H2O (R01627, EC 4.2.1.118). Catalysed by 3-dehydroshikimate dehydratase: PAGR_g0737.
  L-Lysine <=> Cadaverine. L-Lysine <=> Cadaverine + CO2 (R00462, EC 4.1.1.18). Catalysed by lysine decarboxylase: PAGR_g3389; lysine decarboxylase: PAGR_g3563.
  Cadaverine => N-Hydroxycadaverine. Cadaverine + FADH2 + Oxygen <=> N-Hydroxycadaverine + FAD + H2O (R13598, EC 1.14.13.-). Catalysed by putrescine/cadaverine/1,3-diaminopropane N-hydroxylase: PAGR_g3562.
  L-Glutamate + L-Cysteine => gamma-L-Glutamyl-L-cysteine. ATP + L-Glutamate + L-Cysteine <=> ADP + Orthophosphate + gamma-L-Glutamyl-L-cysteine (R00894, EC 6.3.2.2). Catalysed by glutamate---cysteine ligase: PAGR_g1007.
  trans,trans-Farnesyl diphosphate <=> di-trans,poly-cis-Undecaprenyl diphosphate. trans,trans-Farnesyl diphosphate + 8 Isopentenyl diphosphate <=> di-trans,poly-cis-Undecaprenyl diphosphate + 8 Diphosphate (R06447, EC 2.5.1.31). Catalysed by undecaprenyl diphosphate synthase: PAGR_g3401.
  trans,trans-Farnesyl diphosphate <=> all-trans-Octaprenyl diphosphate. trans,trans-Farnesyl diphosphate + 5 Isopentenyl diphosphate <=> all-trans-Octaprenyl diphosphate + 5 Diphosphate (R09248, EC 2.5.1.90). Catalysed by octaprenyl-diphosphate synthase: PAGR_g3737.
  Acyl-carrier protein + Malonyl-CoA <=> Malonyl-[acyl-carrier protein]. Malonyl-CoA + Acyl-carrier protein <=> CoA + Malonyl-[acyl-carrier protein] (R01626, EC 2.3.1.39). Catalysed by [acyl-carrier-protein] S-malonyltransferase: PAGR_g2664.
  Acetyl-CoA <=> Malonyl-CoA. ATP + Acetyl-CoA + HCO3- <=> ADP + Orthophosphate + Malonyl-CoA (R00742, EC 6.4.1.2). Catalysed by acetyl-CoA carboxylase, biotin carboxylase subunit: PAGR_g0461; acetyl-CoA carboxylase carboxyl transferase subunit alpha: PAGR_g3390; acetyl-CoA carboxylase carboxyl transferase subunit beta: PAGR_g1359; acetyl-CoA carboxylase biotin carboxyl carrier protein: PAGR_g0462.
  Acetaldehyde <=> Acetate. Acetaldehyde + NAD+ + H2O <=> Acetate + NADH + H+ (R00710, EC 1.2.1.3). Catalysed by aldehyde dehydrogenase (NAD+): PAGR_g1613, PAGR_g2167.
  Acetate <=> Acetyl-CoA. ATP + Acetate + CoA <=> AMP + Diphosphate + Acetyl-CoA (R00235, EC 6.2.1.1). Catalysed by acetyl-CoA synthetase: PAGR_g3983.
  Propanoyl-CoA + Acetyl-CoA <=> 2-Methylacetoacetyl-CoA. Propanoyl-CoA + Acetyl-CoA <=> CoA + 2-Methylacetoacetyl-CoA (R00927, EC 2.3.1.16). Catalysed by acetyl-CoA acyltransferase: PAGR_g1333, PAGR_g4078.
  cis-beta-D-Glucosyl-2-hydroxycinnamate <=> cis-2-Hydroxycinnamate. cis-beta-D-Glucosyl-2-hydroxycinnamate + H2O <=> cis-2-Hydroxycinnamate + D-Glucose (R04998, EC 3.2.1.21). Catalysed by beta-glucosidase: PAGR_g2911.
  Acetaldehyde <=> Acetate. Acetaldehyde + NADP+ + H2O <=> Acetate + NADPH + H+ (R00711, EC 1.2.1.-). Catalysed by aldehyde dehydrogenase: PAGR_g2582, PAGR_g3222.
  Malonyl-CoA <=> Dodecanoyl-[acyl-carrier protein]. Malonyl-CoA + Acetyl-CoA <=> Dodecanoyl-[acyl-carrier protein] (R11671). Catalysed by 3-oxoacyl-[acyl-carrier protein] reductase: PAGR_g2176, PAGR_g2663; enoyl-[acyl-carrier protein] reductase I: PAGR_g2071; [acyl-carrier-protein] S-malonyltransferase: PAGR_g2664.
  L-Aspartate <=> Oxaloacetate. L-Aspartate + 2-Oxoglutarate <=> Oxaloacetate + L-Glutamate (R00355, EC 2.6.1.1). Catalysed by aspartate aminotransferase: PAGR_g2778.
  Oxaloacetate <=> Phosphoenolpyruvate. ATP + Oxaloacetate <=> ADP + Phosphoenolpyruvate + CO2 (R00341, EC 4.1.1.49). Catalysed by phosphoenolpyruvate carboxykinase (ATP): PAGR_g0354.
  Phosphoenolpyruvate + Glycerone <=> Pyruvate + Glycerone phosphate (R01012, EC 2.7.1.121). Catalysed by phosphoenolpyruvate---glycerone phosphotransferase subunit DhaK: PAGR_g3298.
  Pyruvate <=> Phosphoenolpyruvate. ATP + Pyruvate + H2O <=> AMP + Phosphoenolpyruvate + Orthophosphate (R00199, EC 2.7.9.2). Catalysed by pyruvate, water dikinase: PAGR_g2398.
  Pyruvate <=> Phosphoenolpyruvate. ATP + Pyruvate <=> ADP + Phosphoenolpyruvate (R00200, EC 2.7.1.40). Catalysed by pyruvate kinase: PAGR_g1902, PAGR_g2386.
  Pyruvate <=> Acetyl-CoA. Pyruvate + CoA + NAD+ <=> Acetyl-CoA + CO2 + NADH + H+ (R00209, EC 1.2.1.104). Catalysed by pyruvate dehydrogenase E1 component: PAGR_g3455; dihydrolipoyl dehydrogenase: PAGR_g3453; pyruvate dehydrogenase E2 component (dihydrolipoyllysine-residue acetyltransferase): PAGR_g3454.
  4-Coumarate <=> 4-Hydroxystyrene. 4-Coumarate <=> 4-Hydroxystyrene + CO2 (R02952, EC 4.1.1.102). Catalysed by flavin prenyltransferase: PAGR_g1364, PAGR_g2512.
  Sinapyl alcohol <=> Syringyl lignin (R03919, EC 1.11.1.21). Catalysed by catalase-peroxidase: PAGR_g3332.
  L-Tyrosine <=> 3-(4-Hydroxyphenyl)pyruvate. L-Tyrosine + 2-Oxoglutarate <=> 3-(4-Hydroxyphenyl)pyruvate + L-Glutamate (R00734, EC 2.6.1.1, 2.6.1.57, 2.6.1.9). Catalysed by aspartate aminotransferase: PAGR_g2778; histidinol-phosphate aminotransferase: PAGR_g1560; aromatic-amino-acid transaminase: PAGR_g4008.
  Coniferyl alcohol <=> Guaiacyl lignin (R02596, EC 1.11.1.21). Catalysed by catalase-peroxidase: PAGR_g3332.
  4-Coumaryl alcohol <=> p-Hydroxyphenyl lignin (R04007, EC 1.11.1.21). Catalysed by catalase-peroxidase: PAGR_g3332.
  all-trans-Neurosporene <=> beta-Zeacarotene (R04801, EC 5.5.1.19). Catalysed by lycopene beta-cyclase: PAGR_p227.
  Dimethylallyl diphosphate <=> tRNA containing 6-isopentenyladenosine. Dimethylallyl diphosphate + tRNA adenine <=> Diphosphate + tRNA containing 6-isopentenyladenosine (R01122, EC 2.5.1.75). Catalysed by tRNA dimethylallyltransferase: PAGR_g0495.
  Dimethylallyl diphosphate <=> 1-Hydroxy-2-methyl-2-butenyl 4-diphosphate. Dimethylallyl diphosphate + 2 Oxidized ferredoxin + H2O <=> 1-Hydroxy-2-methyl-2-butenyl 4-diphosphate + 2 Reduced ferredoxin + 2 H+ (R08210, EC 1.17.7.4). Catalysed by 4-hydroxy-3-methylbut-2-en-1-yl diphosphate reductase: PAGR_g3526.
  Menaquinone <=> Menaquinol. Menaquinone + H+ + NADH <=> Menaquinol + NAD+ (R02964, EC 1.6.5.2). Catalysed by NAD(P)H dehydrogenase (quinone): PAGR_g3291; NAD(P)H dehydrogenase (quinone): PAGR_g2737; NAD(P)H dehydrogenase (quinone): PAGR_g0835.
  Phylloquinol <=> Phylloquinone. Phylloquinone + NADH + H+ <=> Phylloquinol + NAD+ (R03816, EC 1.6.5.2). Catalysed by NAD(P)H dehydrogenase (quinone): PAGR_g3291; NAD(P)H dehydrogenase (quinone): PAGR_g2737; NAD(P)H dehydrogenase (quinone): PAGR_g0835.
  (S)-2-Acetolactate <=> (R)-Acetoin. (S)-2-Acetolactate <=> (R)-Acetoin + CO2 (R02948, EC 4.1.1.5). Catalysed by acetolactate decarboxylase: PAGR_p057.
  Diacetyl <=> (S)-Acetoin. Diacetyl + NADH + H+ <=> (S)-Acetoin + NAD+ (R09078, EC 1.1.1.304). Catalysed by meso-butanediol dehydrogenase / (S,S)-butanediol dehydrogenase / diacetyl reductase: PAGR_g2436, PAGR_p059; meso-butanediol dehydrogenase / (S,S)-butanediol dehydrogenase / diacetyl reductase: PAGR_g2360.
  L-Valine <=> 3-Methyl-2-oxobutanoic acid. L-Valine + Pyruvate <=> 3-Methyl-2-oxobutanoic acid + L-Alanine (R01215, EC 2.6.1.66). Catalysed by valine--pyruvate aminotransferase: PAGR_g0012; alanine-synthesizing transaminase: PAGR_g1390.
  2-Oxoglutarate <=> Succinyl-CoA. 2-Oxoglutarate + CoA + NAD+ <=> Succinyl-CoA + CO2 + NADH + H+ (R08549, EC 1.2.1.105). Catalysed by 2-oxoglutarate dehydrogenase E1 component: PAGR_g2984; dihydrolipoyl dehydrogenase: PAGR_g3453; 2-oxoglutarate dehydrogenase E2 component (dihydrolipoamide succinyltransferase): PAGR_g2983.
  L-Glutamate <=> 2-Oxoglutarate. 2 L-Glutamate + NADP+ <=> L-Glutamine + 2-Oxoglutarate + NADPH + H+ (R00114, EC 1.4.1.13). Catalysed by glutamate synthase (NADPH) large chain: PAGR_g3759.
  L-Glutamate <=> L-Glutamyl 5-phosphate. ATP + L-Glutamate <=> ADP + L-Glutamyl 5-phosphate (R00239, EC 2.7.2.11). Catalysed by glutamate 5-kinase: PAGR_g3309.
  L-Glutamate <=> N-Acetyl-L-glutamate. Acetyl-CoA + L-Glutamate <=> CoA + N-Acetyl-L-glutamate (R00259, EC 2.3.1.1). Catalysed by amino-acid N-acetyltransferase: PAGR_g0930.
  N-Acetyl-L-glutamate <=> N-Acetyl-L-glutamate 5-phosphate. ATP + N-Acetyl-L-glutamate <=> ADP + N-Acetyl-L-glutamate 5-phosphate (R02649, EC 2.7.2.8). Catalysed by acetylglutamate kinase: PAGR_g0191.
  L-Glutamate + L-Aspartate 4-semialdehyde <=> 2-Oxoglutarate + L-2,4-Diaminobutanoate (R06977, EC 2.6.1.76). Catalysed by diaminobutyrate-2-oxoglutarate transaminase: PAGR_p195.
  Links L-2,4-Diaminobutanoate and 1,3-Diaminopropane. L-2,4-Diaminobutanoate <=> 1,3-Diaminopropane + CO2 (R07650, EC 4.1.1.86). Catalysed by L-2,4-diaminobutyrate decarboxylase: PAGR_g3563, PAGR_p196.
  Uroporphyrinogen I <=> Coproporphyrinogen I. Uroporphyrinogen I <=> Coproporphyrinogen I + 4 CO2 (R04972, EC 4.1.1.37). Catalysed by uroporphyrinogen decarboxylase: PAGR_g4054.
  Heme <=> Heme O. Heme + H2O + trans,trans-Farnesyl diphosphate <=> Heme O + Diphosphate (R07411, EC 2.5.1.141). Catalysed by heme o synthase: PAGR_g3219.
  3-Phospho-D-glycerate <=> 3-Phospho-D-glyceroyl phosphate. ATP + 3-Phospho-D-glycerate <=> ADP + 3-Phospho-D-glyceroyl phosphate (R01512, EC 2.7.2.3). Catalysed by phosphoglycerate kinase: PAGR_g0878.
  3-Phospho-D-glycerate <=> 3-Phosphonooxypyruvate. 3-Phospho-D-glycerate + NAD+ <=> 3-Phosphonooxypyruvate + NADH + H+ (R01513, EC 1.1.1.95). Catalysed by D-3-phosphoglycerate dehydrogenase / 2-oxoglutarate reductase: PAGR_g0886, PAGR_g1072, PAGR_g1086, PAGR_g1099, PAGR_g2530.
  L-Serine <=> Pyruvate. L-Serine <=> Pyruvate + Ammonia (R00220, EC 4.3.1.17, 4.3.1.19). Catalysed by L-serine dehydratase: PAGR_g1954; threonine dehydratase: PAGR_g0208, PAGR_g0562, PAGR_g3316.
  L-Serine <=> O-Phospho-L-serine. O-Phospho-L-serine + H2O <=> L-Serine + Orthophosphate (R00582, EC 3.1.3.3). Catalysed by phosphoserine phosphatase: PAGR_g3580.
  O-Phospho-L-serine <=> 3-Phosphonooxypyruvate. O-Phospho-L-serine + 2-Oxoglutarate <=> 3-Phosphonooxypyruvate + L-Glutamate (R04173, EC 2.6.1.52). Catalysed by phosphoserine aminotransferase: PAGR_g2797.
  L-Cystathionine <=> L-Homocysteine. L-Cystathionine + H2O <=> L-Homocysteine + Ammonia + Pyruvate (R01286, EC 4.4.1.13). Catalysed by cysteine-S-conjugate beta-lyase: PAGR_g0727.
  L-Homocysteine <=> L-Methionine. 5-Methyltetrahydrofolate + L-Homocysteine <=> Tetrahydrofolate + L-Methionine (R00946, EC 2.1.1.13). Catalysed by 5-methyltetrahydrofolate--homocysteine methyltransferase: PAGR_g4034.
  2-(2'-Methylthio)ethylmalic acid <=> 3-(2'-Methylthio)ethylmalic acid (R08620, EC 4.2.1.170). Catalysed by 3-isopropylmalate/(R)-2-methylmalate dehydratase large subunit: PAGR_g0793, PAGR_g3494.
  2-Oxo-5-methylthiopentanoic acid <=> Homomethionine. 2-Oxo-5-methylthiopentanoic acid + L-Amino acid <=> Homomethionine + 2-Oxo acid (R08622, EC 2.6.1.-). Catalysed by branched-chain amino acid aminotransferase: PAGR_g0206.
  L-Homocysteine <=> L-Methionine. 5-Methyltetrahydropteroyltri-L-glutamate + L-Homocysteine <=> Tetrahydropteroyltri-L-glutamate + L-Methionine (R04405, EC 2.1.1.14). Catalysed by 5-methyltetrahydropteroyltriglutamate--homocysteine methyltransferase: PAGR_g2516, PAGR_g4092.
  L-Homocysteine <=> L-Methionine. S-Methyl-L-methionine + L-Homocysteine <=> 2 L-Methionine (R11063, EC 2.1.1.10). Catalysed by homocysteine S-methyltransferase: PAGR_g1050.
  D-Glycerate <=> 2-Phospho-D-glycerate. D-Glycerate + ATP <=> 2-Phospho-D-glycerate + ADP (R08572, EC 2.7.1.165). Catalysed by glycerate 2-kinase: PAGR_g0954.
  2-Phospho-D-glycerate <=> Phosphoenolpyruvate. 2-Phospho-D-glycerate <=> Phosphoenolpyruvate + H2O (R00658, EC 4.2.1.11). Catalysed by enolase 1/2/3: PAGR_g0960, PAGR_g3810.
  2-Phospho-D-glycerate <=> 3-Phospho-D-glycerate (R01518, EC 5.4.2.11). Catalysed by 2,3-bisphosphoglycerate-dependent phosphoglycerate mutase: PAGR_g2959, PAGR_g3811; 2,3-bisphosphoglycerate-dependent phosphoglycerate mutase: PAGR_g3547.
  Ammonia <=> L-Glutamine. L-Glutamine + H2O <=> L-Glutamate + Ammonia (R00256, EC 3.5.1.2, 6.3.5.5). Catalysed by glutaminase: PAGR_p219; carbamoyl-phosphate synthase large subunit: PAGR_g3523; carbamoyl-phosphate synthase small subunit: PAGR_g3524.
  L-Proline <=> (S)-1-Pyrroline-5-carboxylate. L-Proline + NAD+ <=> (S)-1-Pyrroline-5-carboxylate + NADH + H+ (R01248, EC 1.5.1.2). Catalysed by pyrroline-5-carboxylate reductase: PAGR_g3263.
  L-Proline <=> (S)-1-Pyrroline-5-carboxylate. L-Proline + NADP+ <=> (S)-1-Pyrroline-5-carboxylate + NADPH + H+ (R01251, EC 1.5.1.2). Catalysed by pyrroline-5-carboxylate reductase: PAGR_g3263.
  L-Proline <=> (S)-1-Pyrroline-5-carboxylate. L-Proline + Quinone <=> (S)-1-Pyrroline-5-carboxylate + Hydroquinone (R01253, EC 1.5.5.2). Catalysed by RHH-type transcriptional regulator, proline utilization regulon repressor / proline dehydrogenase / delta 1-pyrroline-5-carboxylate dehydrogenase: PAGR_g1784.
  ATP + Glycerol <=> ADP + sn-Glycerol 3-phosphate (R00847, EC 2.7.1.30). Catalysed by glycerol kinase: PAGR_g0173, PAGR_g2594.
  Links Glycerol and Glycerone. Glycerol + NAD+ <=> Glycerone + NADH + H+ (R01034, EC 1.1.1.6). Catalysed by glycerol dehydrogenase: PAGR_g1884, PAGR_g3299.
  Links D-Glyceraldehyde and D-Glycerate. D-Glyceraldehyde + NAD+ + H2O <=> D-Glycerate + NADH + H+ (R01752, EC 1.2.1.3). Catalysed by aldehyde dehydrogenase (NAD+): PAGR_g1613, PAGR_g2167.
  Phosphatidate <=> CDP-diacylglycerol. CDP-diacylglycerol + H2O <=> CMP + Phosphatidate (R01797, EC 3.6.1.26). Catalysed by CDP-diacylglycerol pyrophosphatase: PAGR_g0166, PAGR_p210.
  CDP-diacylglycerol <=> Phosphatidylserine. CDP-diacylglycerol + L-Serine <=> CMP + Phosphatidylserine (R01800, EC 2.7.8.8). Catalysed by CDP-diacylglycerol---serine O-phosphatidyltransferase: PAGR_g1029.
  Phosphatidylserine <=> Phosphatidylethanolamine. Phosphatidylserine <=> Phosphatidylethanolamine + CO2 (R02055, EC 4.1.1.65). Catalysed by phosphatidylserine decarboxylase: PAGR_g0487.
  Phosphatidate <=> CDP-diacylglycerol. CTP + Phosphatidate <=> Diphosphate + CDP-diacylglycerol (R01799, EC 2.7.7.41). Catalysed by phosphatidate cytidylyltransferase: PAGR_g3400.
  Phosphatidate <=> 1-Acyl-sn-glycerol 3-phosphate. Phosphatidate + CoA <=> 1-Acyl-sn-glycerol 3-phosphate + Acyl-CoA (R02241, EC 2.3.1.51). Catalysed by 1-acyl-sn-glycerol-3-phosphate acyltransferase: PAGR_g0721.
  1,2-Diacyl-sn-glycerol <=> Phosphatidate. ATP + 1,2-Diacyl-sn-glycerol <=> ADP + Phosphatidate (R02240, EC 2.7.1.107). Catalysed by diacylglycerol kinase (ATP): PAGR_g4020.
  Phosphatidylcholine <=> (9Z,12Z,15Z)-Octadecatrienoic acid. Phosphatidylcholine + H2O <=> 1-Acyl-sn-glycero-3-phosphocholine + (9Z,12Z,15Z)-Octadecatrienoic acid (R07859, EC 3.1.1.4). Catalysed by phospholipase A1/A2: PAGR_g4102.
  Phosphatidylcholine <=> (9Z,12Z,15Z)-Octadecatrienoic acid. Phosphatidylcholine + H2O <=> 2-Acyl-sn-glycero-3-phosphocholine + (9Z,12Z,15Z)-Octadecatrienoic acid (R07860, EC 3.1.1.32). Catalysed by phospholipase A1/A2: PAGR_g4102.
  ADP <=> ATP. ATP + NDP <=> ADP + Nucleoside triphosphate (R00331, EC 2.7.4.6). Catalysed by nucleoside-diphosphate kinase: PAGR_g1164.
  L-Glutamate 5-semialdehyde <=> L-Glutamyl 5-phosphate. L-Glutamate 5-semialdehyde + Orthophosphate + NADP+ <=> L-Glutamyl 5-phosphate + NADPH + H+ (R03313, EC 1.2.1.41). Catalysed by glutamate-5-semialdehyde dehydrogenase: PAGR_g3308.
